Sphingomonas_sp._SKA58_SEED_model (yw595/SEED): Pantothenate and CoA biosynthesis
Organism: Sphingomonas sp. SKA58
11 reactions and 9 genes.
The model file names no subsystems; reactions are grouped by the subsystem or pathway that their identifiers have in BiGG, VMH, KEGG or MetaCyc, so a group may be only a fragment of its pathway.

1. 2,3-Dihydroxy-3-methylbutanoate:NADP+ oxidoreductase (isomerizing) (rxn02186), EC 1.1.1.86
   NADPH + H+ + ALCTT <=> NADP + 2,3-Dihydroxy-isovalerate  (cytosol)
   Genes: peg.1484

2. 2,3-Dihydroxy-3-methylbutanoate hydro-lyase (rxn00898), EC 4.2.1.9
   2,3-Dihydroxy-isovalerate => H2O + 3-Methyl-2-oxobutanoate  (cytosol)
   Genes: (peg.3228) or (peg.2432)

3. 5,10-Methylenetetrahydrofolate:3-methyl-2-oxobutanoate (rxn00912), EC 2.1.2.11
   H2O + 3-Methyl-2-oxobutanoate + 5-10-Methylenetetrahydrofolate <=> Tetrahydrofolate + 2-Dehydropantoate  (cytosol)
   Genes: peg.1324

4. (R)-Pantoate:NADP+ 2-oxidoreductase (rxn01790), EC 1.1.1.169
   NADP + Pantoate <=> NADPH + H+ + 2-Dehydropantoate  (cytosol)
   Genes: peg.1484

5. ATP:pantothenate 4'-phosphotransferase (rxn12510), EC 2.7.1.33
   ATP + PAN <=> ADP + 4-phosphopantothenate  (cytosol)
   Genes: peg.250

6. (R)-4'-Phosphopantothenate:L-cysteine ligase (rxn12512), EC 6.3.2.5
   ATP + L-Cysteine + 4-phosphopantothenate => PPi + AMP + (R)-4'-Phosphopantothenoyl-L-cysteine  (cytosol)
   Genes: peg.1037

7. N-[(R)-4'-Phosphopantothenoyl]-L-cysteine carboxy-lyase (rxn02341), EC 4.1.1.36
   H+ + (R)-4'-Phosphopantothenoyl-L-cysteine => CO2 + Phosphopantetheine  (cytosol)
   Genes: peg.1037

8. ATP:pantetheine-4'-phosphate adenylyltransferase (rxn02175), EC 2.7.7.3
   ATP + Phosphopantetheine <=> PPi + Dephospho-CoA  (cytosol)
   Genes: peg.1431

9. ATP:dephospho-CoA 3'-phosphotransferase (rxn00100), EC 2.7.1.24
   ATP + Dephospho-CoA => ADP + CoA  (cytosol)
   Genes: peg.2185

10. phosphopantothenate-cysteine ligase (rxn09177), EC 6.3.2.5
   CTP + L-Cysteine + 4-phosphopantothenate => PPi + CMP + (R)-4'-Phosphopantothenoyl-L-cysteine  (cytosol)
   Genes: peg.1037

11. CoA:apo-[acyl-carrier-protein] pantetheinephosphotransferase (rxn06023), EC 2.7.8.-, 2.7.8.7
   CoA + apo-ACP <=> Adenosine 3-5-bisphosphate + ACP  (cytosol)
   Genes: peg.2922

Genes: peg.1484, peg.250, peg.1324, peg.2185, peg.1037, peg.2922, peg.1431, peg.3228, peg.2432